One subsystem of AA2 (Toepfer-Lab/C7-maize-syncom), a genome-scale metabolic model of an organism or community that the file does not name: 127 reactions and 113 genes.
The model file names no subsystems; reactions are grouped by the subsystem or pathway that their identifiers have in BiGG, VMH, KEGG or MetaCyc, so a group may be only a fragment of its pathway.

reaction | equation | compartment | EC | gene rule | PMID
Acyl-carrier protein synthase | Apoprotein + Coenzyme A → Acyl carrier protein + Adenosine 3',5'-bisphosphate | cytosol | 2.7.8.7 | WP_064320381.1 | -
4-amino-4-deoxychorismate synthase | Chorismate + L-Glutamine → 4-amino-4-deoxychorismate + L-Glutamate | cytosol | 2.6.1.85 | WP_079212677.1 or WP_079213195.1 | -
4-aminobenzoate synthase | 4-amino-4-deoxychorismate → 4-Aminobenzoate + H+ + Pyruvate | cytosol | 4.1.3.38 | WP_079213195.1 | -
Dihydropteroate synthase | 4-Aminobenzoate + 6-hydroxymethyl-dihydropterin pyrophosphate → Dihydropteroate + Diphosphate | cytosol | 2.5.1.15 | WP_079211855.1 | -
Dihydrofolate synthase | ATP + Dihydropteroate + L-Glutamate → ADP + 7,8-Dihydrofolate + H+ + Phosphate | cytosol | 6.3.2.12, 6.3.2.17 | WP_079212492.1 | -
Dihydrofolate reductase | 7,8-Dihydrofolate + H+ + Nicotinamide adenine dinucleotide phosphate - reduced ⇌ Nicotinamide adenine dinucleotide phosphate + 5,6,7,8-Tetrahydrofolate | cytosol | 1.5.1.3 | WP_007875712.1 or WP_079211586.1 or WP_079211855.1 | -
1-deoxy-D-xylulose 5-phosphate synthase | Glyceraldehyde 3-phosphate + H+ + Pyruvate → CO2 + 1-deoxy-D-xylulose 5-phosphate | cytosol | 2.2.1.7 | WP_079211569.1 | -
1-deoxy-D-xylulose reductoisomerase | 1-deoxy-D-xylulose 5-phosphate + H+ + Nicotinamide adenine dinucleotide phosphate - reduced → 2-C-methyl-D-erythritol 4-phosphate + Nicotinamide adenine dinucleotide phosphate | cytosol | 1.1.1.267 | - | -
2-C-methyl-D-erythritol 4-phosphate cytidylyltransferase | 2-C-methyl-D-erythritol 4-phosphate + CTP + H+ → 4-(cytidine 5'-diphospho)-2-C-methyl-D-erythritol + Diphosphate | cytosol | 2.7.7.60 | WP_152027322.1 | -
4-(cytidine 5'-diphospho)-2-C-methyl-D-erythritol kinase | 4-(cytidine 5'-diphospho)-2-C-methyl-D-erythritol + ATP → 2-phospho-4-(cytidine 5'-diphospho)-2-C-methyl-D-erythritol + ADP + H+ | cytosol | 2.7.1.148 | WP_079211548.1 | -
2-C-methyl-D-erythritol 2,4-cyclodiphosphate synthase | 2-phospho-4-(cytidine 5'-diphospho)-2-C-methyl-D-erythritol → 2-C-methyl-D-erythritol 2,4-cyclodiphosphate + CMP | cytosol | 4.6.1.12 | WP_152027322.1 | -
2C-methyl-D-erythritol 2,4 cyclodiphosphate dehydratase | 2-C-methyl-D-erythritol 2,4-cyclodiphosphate + Nicotinamide adenine dinucleotide - reduced → 1-hydroxy-2-methyl-2-(E)-butenyl 4-diphosphate + H2O + Nicotinamide adenine dinucleotide | cytosol | - | WP_064322460.1 | -
1-hydroxy-2-methyl-2-(E)-butenyl 4-diphosphate reductase (dmpp) | 1-hydroxy-2-methyl-2-(E)-butenyl 4-diphosphate + H+ + Nicotinamide adenine dinucleotide - reduced → Dimethylallyl diphosphate + H2O + Nicotinamide adenine dinucleotide | cytosol | 1.17.1.2 | WP_007874027.1 or WP_079211342.1 | -
Dimethylallyltranstransferase | Dimethylallyl diphosphate + Isopentenyl diphosphate → Geranyl diphosphate + Diphosphate | cytosol | 2.5.1.1 | WP_007873698.1 or WP_007876763.1 | -
Geranyltranstransferase | Geranyl diphosphate + Isopentenyl diphosphate → Farnesyl diphosphate + Diphosphate | cytosol | 2.5.1.10 | WP_007873698.1 or WP_007876763.1 | -
Heme O synthase | Farnesyl diphosphate + H2O + Protoheme → Heme O C49H56FeN4O5 + Diphosphate | cytosol | 2.5.1.- | WP_007874020.1 | -
Octaprenyl pyrophosphate synthase | Farnesyl diphosphate + 5 Isopentenyl diphosphate → All-trans-Octaprenyl diphosphate + 5 Diphosphate | cytosol | 2.5.1.90 | WP_007873698.1 | -
1,4-dihydroxy-2-naphthoate octaprenyltransferase | 1,4-Dihydroxy-2-naphthoate + All-trans-Octaprenyl diphosphate → 2-Demethylmenaquinone 8 + CO2 + H+ + Diphosphate | cytosol | - | - | -
S-adenosylmethione:2-demethylmenaquinone methyltransferase | 2-Demethylmenaquinone 8 + S-Adenosyl-L-methionine → S-Adenosyl-L-homocysteine + H+ + Menaquinone 8 | cytosol | - | WP_007876472.1 or WP_079212588.1 | -
Hydroxybenzoate octaprenyltransferase | 4-Hydroxybenzoate + All-trans-Octaprenyl diphosphate → 3-Octaprenyl-4-hydroxybenzoate + Diphosphate | cytosol | 2.5.1.39 | - | -
Octaprenyl-hydroxybenzoate decarboxylase | 3-Octaprenyl-4-hydroxybenzoate + H+ → 2-Octaprenylphenol + CO2 | cytosol | 4.1.1.98 | WP_079213362.1 or WP_079213363.1 or (WP_079213362.1 and WP_079213363.1) | -
2-Octaprenylphenol hydroxylase | 2-Octaprenylphenol + 0.5 O2 → 2-Octaprenyl-6-hydroxyphenol | cytosol | - | WP_079212237.1 | -
2-Octaprenylphenol hydroxylase (NADPH) | 2-Octaprenylphenol + H+ + Nicotinamide adenine dinucleotide phosphate - reduced + O2 → 2-Octaprenyl-6-hydroxyphenol + H2O + Nicotinamide adenine dinucleotide phosphate | cytosol | - | WP_007872170.1 | -
1-hydroxy-2-methyl-2-(E)-butenyl 4-diphosphate reductase (ipdp) | 1-hydroxy-2-methyl-2-(E)-butenyl 4-diphosphate + H+ + Nicotinamide adenine dinucleotide - reduced → H2O + Isopentenyl diphosphate + Nicotinamide adenine dinucleotide | cytosol | 1.17.1.2 | WP_007874027.1 or WP_079211342.1 | -
Pyridoxine 5'-phosphate synthase | 1-deoxy-D-xylulose 5-phosphate + Nicotinamide adenine dinucleotide + O-Phospho-4-hydroxy-L-threonine → CO2 + 2 H2O + H+ + Nicotinamide adenine dinucleotide - reduced + Pyridoxine 5'-phosphate + Phosphate | cytosol | - | WP_079211707.1 or WP_079212582.1 or (WP_079211707.1 and WP_079212582.1) | -
Pyridoxine 5'-phosphate oxidase | O2 + Pyridoxine 5'-phosphate → Hydrogen peroxide + Pyridoxal 5'-phosphate | cytosol | 1.4.3.5 | WP_007873737.1 | -
D-alanine transaminase | D-Alanine + Pyridoxal 5'-phosphate → Pyridoxamine 5'-phosphate + Pyruvate | cytosol | - | WP_079211734.1 | -
Hypothetical enyme | H2O + Pyridoxamine 5'-phosphate → Phosphate + Pyridoxamine | cytosol | 3.1.3.74 | WP_079210868.1 | -
Pyridoxamine kinase | ATP + Pyridoxamine → ADP + H+ + Pyridoxamine 5'-phosphate | cytosol | 2.7.1.35 | WP_079212331.1 | -
Pyridoxamine 5'-phosphate oxidase | H2O + O2 + Pyridoxamine 5'-phosphate → Hydrogen peroxide + Ammonium + Pyridoxal 5'-phosphate | cytosol | 1.4.3.5 | WP_007873737.1 | -
Alanine transaminase | L-Alanine + Pyridoxal 5'-phosphate → Pyridoxamine 5'-phosphate + Pyruvate | cytosol | - | WP_079211734.1 | -
Pyridoxal 5-phosphate phosphatase | H2O + Pyridoxal 5'-phosphate → Phosphate + Pyridoxal | cytosol | 3.1.3.74 | WP_079210868.1 | -
Pyridoxal kinase | ATP + Pyridoxal → ADP + H+ + Pyridoxal 5'-phosphate | cytosol | 2.7.1.35 | WP_079212331.1 | -
Pyridoxal 5-phosphate synthase | Glyceraldehyde 3-phosphate + L-Glutamine + D-Ribulose 5-phosphate ⇌ L-Glutamate + 3 H2O + H+ + Phosphate + Pyridoxal 5'-phosphate | cytosol | 4.3.3.6 | - | -
Gamma-glutamylcysteine synthetase | ATP + L-Cysteine + L-Glutamate → ADP + Gamma-L-Glutamyl-L-cysteine + H+ + Phosphate | cytosol | 6.3.2.2 | WP_079213482.1 | -
Glutathione synthetase | ATP + Gamma-L-Glutamyl-L-cysteine + Glycine → ADP + Reduced glutathione + H+ + Phosphate | cytosol | 6.3.2.3 | WP_079212514.1 | -
Formaldehyde glutathione ligase (spontaneous) | Formaldehyde + Reduced glutathione ⇌ Hydroxymethylglutathione | cytosol | 4.4.1.22 | none (spontaneous) | -
Formaldehyde dehydrogenase | Hydroxymethylglutathione + Nicotinamide adenine dinucleotide ⇌ S-Formylglutathione + H+ + Nicotinamide adenine dinucleotide - reduced | cytosol | 1.1.1.284 | WP_007873207.1 | -
S-Formylglutathione hydralase | S-Formylglutathione + H2O → Formate + Reduced glutathione + H+ | cytosol | 3.1.2.12 | WP_079211403.1 | -
Glutathione oxidoreductase | Oxidized glutathione + H+ + Nicotinamide adenine dinucleotide phosphate - reduced ⇌ 2 Reduced glutathione + Nicotinamide adenine dinucleotide phosphate | cytosol | 1.8.1.7 | WP_079211845.1 or WP_079213839.1 | -
Glutamyl-tRNA synthetase | ATP + L-Glutamate + TRNA (Glu) → AMP + L-Glutamyl-tRNA(Glu) + Diphosphate | cytosol | 6.1.1.17, 6.1.1.24 | WP_079211847.1 or WP_079211954.1 or WP_079212245.1 | -
Glutamyl-tRNA reductase | L-Glutamyl-tRNA(Glu) + H+ + Nicotinamide adenine dinucleotide phosphate - reduced → L-Glutamate 1-semialdehyde + Nicotinamide adenine dinucleotide phosphate + TRNA (Glu) | cytosol | 1.2.1.70 | - | -
Glutamate-1-semialdehyde aminotransferase | L-Glutamate 1-semialdehyde ⇌ 5-Amino-4-oxopentanoate | cytosol | 5.4.3.8 | WP_007878225.1 or WP_079210724.1 | -
Porphobilinogen synthase | 2 5-Amino-4-oxopentanoate → 2 H2O + H+ + Porphobilinogen | cytosol | 4.2.1.24 | WP_007874444.1 | -
Hydroxymethylbilane synthase | H2O + 4 Porphobilinogen → Hydroxymethylbilane + 4 Ammonium | cytosol | 2.5.1.61, 4.3.1.8 | WP_079212403.1 | -
Uroporphyrinogen-III synthase | Hydroxymethylbilane → H2O + Uroporphyrinogen III | cytosol | 4.2.1.75 | WP_039859870.1 | -
Uroporphyrinogen methyltransferase | 2 S-Adenosyl-L-methionine + Uroporphyrinogen III → 2 S-Adenosyl-L-homocysteine + Dihydrosirohydrochlorin + H+ | cytosol | 2.1.1.107 | WP_039859870.1 or WP_079211423.1 | -
Sirohydrochlorin dehydrogenase (NAD) | Dihydrosirohydrochlorin + Nicotinamide adenine dinucleotide → H+ + Nicotinamide adenine dinucleotide - reduced + Sirohydrochlorin | cytosol | 1.3.1.76 | WP_079211423.1 | -
Sirohydrochlorin ferrochelatase | Fe2+ + Sirohydrochlorin → 3 H+ + Siroheme | cytosol | 4.99.1.4 | WP_039859870.1 or WP_079211423.1 | -
Uroporphyrinogen decarboxylase (uroporphyrinogen III) | 4 H+ + Uroporphyrinogen III → 4 CO2 + Coproporphyrinogen III | cytosol | 4.1.1.37 | WP_079212460.1 | -
Coproporphyrinogen oxidase (O2 required) | Coproporphyrinogen III + 2 H+ + O2 → 2 CO2 + 2 H2O + Protoporphyrinogen IX | cytosol | 1.3.3.3 | WP_079212141.1 | -
Protoporphyrinogen oxidase (aerobic) | 1.5 O2 + Protoporphyrinogen IX → 3 H2O + Protoporphyrin | cytosol | 1.3.3.4 | WP_007872418.1 or WP_079212617.1 | -
Ferrochelatase | Fe2+ + Protoporphyrin → 2 H+ + Protoheme | cytosol | 4.99.1.1 | WP_079213196.1 or WP_079213743.1 | -
Oxygen Independent coproporphyrinogen-III oxidase | 2 S-Adenosyl-L-methionine + Coproporphyrinogen III → 2 CO2 + 2 5'-Deoxyadenosine + 2 L-Methionine + Protoporphyrinogen IX | cytosol | 1.3.98.3, 1.3.99.22 | WP_079211420.1 or WP_079211692.1 | -
5'-deoxyadenosine nuclosidase | 5'-Deoxyadenosine + H2O → 5'-deoxyribose + Adenine | cytosol | - | - | -
Pyridoxine 5-phosphate phosphatase | H2O + Pyridoxine 5'-phosphate → Phosphate + Pyridoxine | cytosol | 3.1.3.74 | WP_079210868.1 | -
Pyridoxine kinase | ATP + Pyridoxine → ADP + H+ + Pyridoxine 5'-phosphate | cytosol | 2.7.1.35 | WP_079212331.1 | -
Thiazole phosphate synthesis | ATP + L-Cysteine + 1-deoxy-D-xylulose 5-phosphate + L-Tyrosine → 4-Hydroxy-benzyl alcohol + 4-Methyl-5-(2-phosphoethyl)-thiazole + L-Alanine + AMP + CO2 + H2O + H+ + Diphosphate | cytosol | - | WP_007873380.1 or WP_079211166.1 or WP_079211441.1 | -
Thiamine-phosphate diphosphorylase | 2-Methyl-4-amino-5-hydroxymethylpyrimidine diphosphate + 4-Methyl-5-(2-phosphoethyl)-thiazole + H+ → Diphosphate + Thiamin monophosphate | cytosol | 2.5.1.3 | WP_079211440.1 or WP_079212267.1 | -
Thiamine-phosphate kinase | ATP + Thiamin monophosphate → ADP + Thiamine diphosphate | cytosol | 2.7.4.16 | - | -
8-amino-7-oxononanoate synthase | L-Alanine + H+ + Pimeloyl-CoA ⇌ 8-Amino-7-oxononanoate + CO2 + Coenzyme A | cytosol | 2.3.1.47 | WP_079210592.1 or WP_079210792.1 | -
Adenosylmethionine-8-amino-7-oxononanoate transaminase | 8-Amino-7-oxononanoate + S-Adenosyl-L-methionine ⇌ S-Adenosyl-4-methylthio-2-oxobutanoate + 7,8-Diaminononanoate | cytosol | 2.6.1.62 | WP_079210790.1 | -
Dethiobiotin synthase | ATP + CO2 + 7,8-Diaminononanoate → ADP + Dethiobiotin + 3 H+ + Phosphate | cytosol | 6.3.3.3 | WP_079210791.1 | -
Biotin synthase | Dethiobiotin + 2 Sulfur ⇌ Biotin + Hydrogen sulfide | cytosol | 2.8.1.6 | WP_152027299.1 | -
Biotin synthase | S-Adenosyl-L-methionine + Dethiobiotin + Sulfur → Biotin + 5'-Deoxyadenosine + H+ + L-Methionine | cytosol | 2.8.1.6 | WP_152027299.1 | -
Adenosyl cobinamide kinase | Adenosyl cobinamide + ATP → Adenosyl cobinamide phosphate + ADP + H+ | cytosol | 2.7.1.156 | WP_079212025.1 | -
S-adenosylmethione:2-demthylmenaquinole methyltransferase (menaquinone 8) | 2-Demethylmenaquinol 8 + S-Adenosyl-L-methionine → S-Adenosyl-L-homocysteine + H+ + Menaquinol 8 | cytosol | 2.1.1.163 | WP_007876472.1 or WP_348770216.1 | -
L-aspartate oxidase | L-Aspartate + Fumarate → H+ + Iminoaspartate + Succinate | cytosol | 1.5.99 | WP_079213394.1 | -
Quinolinate synthase | Dihydroxyacetone phosphate + Iminoaspartate → 2 H2O + Phosphate + Quinolinate | cytosol | 2.5.1.72 | WP_079213393.1 | -
Nicotinate-nucleotide diphosphorylase (carboxylating) | 2 H+ + 5-Phospho-alpha-D-ribose 1-diphosphate + Quinolinate → CO2 + Nicotinate D-ribonucleotide + Diphosphate | cytosol | 2.4.2.19 | WP_079213915.1 | -
L-aspartate oxidase | L-Aspartate + O2 → Hydrogen peroxide + H+ + Iminoaspartate | cytosol | 1.4.3.16 | WP_079213394.1 | -
6-carboxyhexanoate-CoA ligase | ATP + Coenzyme A + Pimelate → AMP + Pimeloyl-CoA + Diphosphate | cytosol | 6.2.1.14 | - | -
Chorismate pyruvate lyase | Chorismate → 4-Hydroxybenzoate + Pyruvate | cytosol | 4.1.3.40 | - | -
3,4-Dihydroxy-2-butanone-4-phosphate synthase | D-Ribulose 5-phosphate → 3,4-dihydroxy-2-butanone 4-phosphate + Formate | cytosol | 4.1.99.12 | WP_079211565.1 | -
Riboflavin synthase | 4-(1-D-Ribitylamino)-5-aminouracil + 3,4-dihydroxy-2-butanone 4-phosphate → 6,7-Dimethyl-8-(1-D-ribityl)lumazine + 2 H2O + Phosphate | cytosol | 2.5.1.78, 2.5.1.9 | WP_007879463.1 or WP_079211736.1 or WP_079211737.1 | -
Riboflavin synthase | 2 6,7-Dimethyl-8-(1-D-ribityl)lumazine → 4-(1-D-Ribitylamino)-5-aminouracil + Riboflavin C17H20N4O6 | cytosol | 2.5.1.9 | WP_007879463.1 or WP_079211736.1 or WP_079211737.1 | -
Riboflavin kinase | ATP + Riboflavin C17H20N4O6 → ADP + FMN C17H19N4O9P + H+ | cytosol | 2.7.1.26 | WP_079213500.1 | -
FMN adenylyltransferase | ATP + FMN C17H19N4O9P + H+ → Flavin adenine dinucleotide oxidized + Diphosphate | cytosol | 2.7.7.2 | WP_079211866.1 or WP_079213500.1 | -
FMN reductase | FMN C17H19N4O9P + H+ + Nicotinamide adenine dinucleotide phosphate - reduced → Reduced FMN + Nicotinamide adenine dinucleotide phosphate | cytosol | 1.5.1.-, 1.5.1.38, 1.5.1.39 | WP_079210767.1 | -
2,3-dihydroxybenzoylserine hydrolase | 2,3-dihydroxybenzoylserine + H2O → 2,3-Dihydroxybenzoate + L-Serine | cytosol | - | - | -
2,3-dihydro-2,3-dihydroxybenzoate dehydrogenase | 2,3-Dihydro-2,3-dihydroxybenzoate + Nicotinamide adenine dinucleotide ⇌ 2,3-Dihydroxybenzoate + H+ + Nicotinamide adenine dinucleotide - reduced | cytosol | 1.3.1.28 | WP_007873823.1 or WP_079213387.1 | -
1-Deoxy-D-xylulose kinase | ATP + 1-deoxy-D-xylulose → ADP + 1-deoxy-D-xylulose 5-phosphate + H+ | cytosol | 2.7.1 | WP_079213444.1 | -
Erythrose 4-phosphate dehydrogenase | D-Erythrose 4-phosphate + H2O + Nicotinamide adenine dinucleotide ⇌ 4-Phospho-D-erythronate + 2 H+ + Nicotinamide adenine dinucleotide - reduced | cytosol | 1.2.1.72 | WP_007876646.1 | -
GDP diphosphokinase | ATP + GDP → AMP + H+ + Guanosine 3',5'-bis(diphosphate) | cytosol | 2.7.6.5 | WP_079211690.1 | -
Guanosine-3',5'-bis(diphosphate) 3'-diphosphatase | H2O + Guanosine 3',5'-bis(diphosphate) → GDP + Diphosphate | cytosol | 3.1.7.2 | WP_079211690.1 | -
Glutathione hydralase (periplasmic) | Reduced glutathione + H2O → Cys Gly + L-Glutamate | periplasm | 3.4.19.13 | WP_079213547.1 | -
GTP cyclohydrolase I | GTP + H2O → 2-Amino-4-hydroxy-6-(erythro-1,2,3-trihydroxypropyl)dihydropteridine triphosphate + Formate + H+ | cytosol | 3.5.4.16 | WP_079211921.1 | -
Dihydroneopterin triphosphate pyrophosphatase | 2-Amino-4-hydroxy-6-(erythro-1,2,3-trihydroxypropyl)dihydropteridine triphosphate + H2O → Dihydroneopterin monophosphate + H+ + Diphosphate | cytosol | 3.6.1.67 | WP_007873455.1 or WP_064321117.1 or WP_079211870.1 or WP_079212149.1 or WP_079213670.1 | -
Dihydroneopterin monophosphate dephosphorylase | Dihydroneopterin monophosphate + H2O → Dihydroneopterin + Phosphate | cytosol | 3.6.1.- | WP_064321117.1 or WP_079212149.1 or WP_079213670.1 | -
Dihydroneopterin aldolase reversible | Dihydroneopterin ⇌ 6-hydroxymethyl dihydropterin + Glycolaldehyde | cytosol | 4.1.2.25 | WP_007874966.1 or WP_007876832.1 | -
6-hydroxymethyl-dihydropterin pyrophosphokinase | 6-hydroxymethyl dihydropterin + ATP → 6-hydroxymethyl-dihydropterin pyrophosphate + AMP + H+ | cytosol | 2.7.6.3 | WP_079211856.1 | -
GTP cyclohydrolase II (25drapp) | GTP + 3 H2O → 2,5-Diamino-6-(ribosylamino)-4-(3H)-pyrimidinone 5'-phosphate + Formate + 2 H+ + Diphosphate | cytosol | 3.5.4.25 | WP_079211565.1 | -
Diaminohydroxyphosphoribosylaminopryrimidine deaminase (25drapp) | 2,5-Diamino-6-(ribosylamino)-4-(3H)-pyrimidinone 5'-phosphate + H2O + H+ → 5-Amino-6-(5'-phosphoribosylamino)uracil + Ammonium | cytosol | 3.5.4.26 | WP_079211735.1 | -
5-amino-6-(5-phosphoribosylamino)uracil reductase | 5-Amino-6-(5'-phosphoribosylamino)uracil + H+ + Nicotinamide adenine dinucleotide phosphate - reduced → 5-Amino-6-(5'-phosphoribitylamino)uracil + Nicotinamide adenine dinucleotide phosphate | cytosol | 1.1.1.193 | WP_079211735.1 | -
Pyrimidine phosphatase | 5-Amino-6-(5'-phosphoribitylamino)uracil + H2O → 4-(1-D-Ribitylamino)-5-aminouracil + Phosphate | cytosol | 3.1.3.-, 3.1.3.104 | - | -
GTP diphosphokinase | ATP + GTP → AMP + Guanosine 3'-diphosphate 5'-triphosphate + H+ | cytosol | 2.7.6.5 | WP_079211157.1 or WP_079211690.1 | -
Guanosine 3'-diphosphate 5'-triphosphate 3'-diphosphatase | Guanosine 3'-diphosphate 5'-triphosphate + H2O → GTP + Diphosphate | cytosol | 3.1.7.2 | WP_079211690.1 | -
Hydroxyethylthiazole kinase | 4-Methyl-5-(2-hydroxyethyl)-thiazole + ATP → 4-Methyl-5-(2-phosphoethyl)-thiazole + ADP + H+ | cytosol | 2.7.1.50 | - | -
Hydroxymethylpyrimidine kinase (ATP) | 4-Amino-5-hydroxymethyl-2-methylpyrimidine + ATP → 4-Amino-2-methyl-5-phosphomethylpyrimidine + ADP + H+ | cytosol | 2.7.1.49 | WP_039859487.1 or WP_079212331.1 | -
Phosphomethylpyrimidine kinase | 4-Amino-2-methyl-5-phosphomethylpyrimidine + ATP → 2-Methyl-4-amino-5-hydroxymethylpyrimidine diphosphate + ADP | cytosol | 2.7.4.7 | WP_039859487.1 | -
Isochorismate synthase | Chorismate ⇌ Isochorismate | cytosol | 5.4.4.2 | - | -
Isochorismatase | H2O + Isochorismate → 2,3-Dihydro-2,3-dihydroxybenzoate + Pyruvate | cytosol | 3.3.2.1 | WP_079212633.1 | -
Lipoyl-adenylate protein ligase | Lipoyl-AMP → AMP + Lipoate (protein bound) | cytosol | - | WP_007874843.1 | -
3-methyl-2-oxobutanoate hydroxymethyltransferase | 3-Methyl-2-oxobutanoate + H2O + 5,10-Methylenetetrahydrofolate → 2-Dehydropantoate + 5,6,7,8-Tetrahydrofolate | cytosol | 2.1.2.11 | WP_007873539.1 | -
2-dehydropantoate 2-reductase | 2-Dehydropantoate + H+ + Nicotinamide adenine dinucleotide phosphate - reduced → Nicotinamide adenine dinucleotide phosphate + (R)-Pantoate | cytosol | 1.1.1.169 | WP_007875687.1 | -
Pantothenate synthase | Beta-Alanine + ATP + (R)-Pantoate → AMP + H+ + (R)-Pantothenate + Diphosphate | cytosol | 6.3.2.1 | WP_079211502.1 | -
Pantothenate kinase | ATP + (R)-Pantothenate → D-4'-Phosphopantothenate + ADP + H+ | cytosol | 2.7.1.33 | WP_007872468.1 | -
Phosphopantothenate-cysteine ligase | D-4'-Phosphopantothenate + CTP + L-Cysteine → N-((R)-4-Phosphopantothenoyl)-L-cysteine + CMP + H+ + Diphosphate | cytosol | 6.3.2.5 | WP_167377096.1 | -
Phosphopantothenoylcysteine decarboxylase | N-((R)-4-Phosphopantothenoyl)-L-cysteine + H+ → CO2 + Pantetheine 4'-phosphate | cytosol | 4.1.1.36 | WP_167377096.1 | -
Pantetheine-phosphate adenylyltransferase | ATP + H+ + Pantetheine 4'-phosphate → Dephospho-CoA + Diphosphate | cytosol | 2.7.7.3 | WP_007875067.1 | -
Dephospho-CoA kinase | ATP + Dephospho-CoA → ADP + Coenzyme A + H+ | cytosol | 2.7.1.24 | WP_079212464.1 | -
NAD diphosphatase | H2O + Nicotinamide adenine dinucleotide → AMP + 2 H+ + NMN | cytosol | 3.6.1.22, 3.6.1.9 | WP_079211335.1 or WP_079212586.1 | -
Nicotinamide-nucleotide adenylyltransferase | ATP + H+ + NMN → Nicotinamide adenine dinucleotide + Diphosphate | cytosol | 2.7.7.1, 2.7.7.18 | WP_007876935.1 | -
Nicotinamide-nucleotide amidase | H2O + NMN → Ammonium + Nicotinate D-ribonucleotide | cytosol | 3.5.1.42 | WP_079211940.1 | -
NMN nucleosidase | H2O + NMN → H+ + Nicotinamide + Alpha-D-Ribose 5-phosphate | cytosol | 3.2.2.14 | WP_079213298.1 | -
Nicotinamidase | H2O + Nicotinamide → Nicotinate + Ammonium | cytosol | 3.5.1.19 | WP_079211166.1 or WP_079212099.1 or WP_200636110.1 | -
Nicotinic acid mononucleotide pyrophosphorylase | ATP + H2O + Nicotinate + 5-Phospho-alpha-D-ribose 1-diphosphate → ADP + Nicotinate D-ribonucleotide + Phosphate + Diphosphate | cytosol | 6.3.4.21 | WP_007873146.1 | -
NAD kinase | ATP + Nicotinamide adenine dinucleotide → ADP + H+ + Nicotinamide adenine dinucleotide phosphate | cytosol | 2.7.1.23 | WP_007874798.1 | -
NAD nucleosidase | H2O + Nicotinamide adenine dinucleotide → ADPribose + H+ + Nicotinamide | cytosol | 3.2.2.5, 3.2.2.6, 3.5.1.- | - | -
NAD synthase (nh3) | ATP + Deamino-NAD+ + Ammonium → AMP + H+ + Nicotinamide adenine dinucleotide + Diphosphate | cytosol | 6.3.1.5, 6.3.5.1 | WP_079211846.1 | -
Nmn hydrolysis | H2O + NMN → Phosphate + N Ribosylnicotinamide | extracellular space | 3.1.3.-, 3.1.3.5 | WP_079212384.1 | -
Naphthoate synthase | O-Succinylbenzoyl-CoA → Coenzyme A + 1,4-Dihydroxy-2-naphthoate | cytosol | 4.1.3.36 | WP_079213095.1 | -
PNCDC | H+ + N-Pantothenoylcysteine → CO2 + Pantetheine | cytosol | 4.1.1.30 | WP_007872468.1 | -
L threonine phosphate decarboxylase | H+ + L-Threonine O-3-phosphate → D-1-Aminopropan-2-ol O-phosphate + CO2 | cytosol | 4.1.1.81 | - | -
Tyrosine lyase | S-Adenosyl-L-methionine + Nicotinamide adenine dinucleotide phosphate - reduced + L-Tyrosine → P-Cresol + 5'-Deoxyadenosine + Dehydroglycine + H+ + L-Methionine + Nicotinamide adenine dinucleotide phosphate | cytosol | 4.1.99.19 | WP_079211441.1 | -
4-Hydroxy-L-threonine kinase | 4-Hydroxy-L-threonine + ATP → ADP + H+ + O-Phospho-4-hydroxy-L-threonine | cytosol | 2.7.1 | - | -
4-Hydroxy-L-threonine synthase | H2O + O-Phospho-4-hydroxy-L-threonine → 4-Hydroxy-L-threonine + Phosphate | cytosol | 4.2.3.1 | WP_079211597.1 | -

Subsystem: Cofactor and Prosthetic Group Biosynthesis